AGORA2 Helicobacter pylori NQ367: Tryptophan metabolism
Organism: Helicobacter pylori NQ367
12 reactions and 17 genes.
Reactions are grouped by the subsystem they have in other AGORA2 strains.

reaction | equation | compartment | EC | gene rule | PMID
Acetyl Coenzyme A C-Acetyltransferase | 2 Acetyl-CoA <=> Acetoacetyl-CoA + Coenzyme A | cytoplasm | 2.3.1.9 | HPNQ367_RS06695 or WP_001006936.1 or HPNQ367_RS06695 | -
anthranilate synthase | chorismate + L-glutamine => anthranilate + L-glutamate + proton + Pyruvate | cytoplasm | 4.1.3.27 | (HPNQ367_RS07500 or HPNQ367_RS07865) and HPNQ367_RS07860 | -
anthranilate phosphoribosyltransferase | anthranilate + 5-Phospho-alpha-D-ribose 1-diphosphate => Diphosphate + N-(5-Phospho-D-ribosyl)anthranilate | cytoplasm | 2.4.2.18 | WP_000658915.1 or HPNQ367_RS07855 | -
phosphoribosylanthranilate isomerase | N-(5-Phospho-D-ribosyl)anthranilate <=> 1-(2-Carboxyphenylamino)-1-deoxy-D-ribulose 5-phosphate | cytoplasm | 5.3.1.24 | - | -
indole-3-glycerol-phosphate synthase | 1-(2-Carboxyphenylamino)-1-deoxy-D-ribulose 5-phosphate + proton => C-(3-Indolyl)-glycerol 3-phosphate + Carbon dioxide + Water | cytoplasm | 4.1.1.48 | HPNQ367_RS04925 | -
tryptophan synthase (indoleglycerol phosphate) | C-(3-Indolyl)-glycerol 3-phosphate + L-serine => Glyceraldehyde 3-phosphate + Water + L-tryptophan | cytoplasm | 4.2.1.20 | (HPNQ367_RS07840 and HPNQ367_RS07845) or HPNQ367_RS00725 | -
(1S,2R)-1-C-(indol-3-yl)glycerol 3-phosphate | C-(3-Indolyl)-glycerol 3-phosphate <=> Glyceraldehyde 3-phosphate + Indole | cytoplasm | 4.2.1.20 | (HPNQ367_RS07840 and HPNQ367_RS07845) or HPNQ367_RS00725 | -
tryptophan synthase (indole) | Indole + L-serine => Water + L-tryptophan | cytoplasm | 4.2.1.122, 4.2.1.20 | (HPNQ367_RS07840 and HPNQ367_RS07845) or HPNQ367_RS00725 | -
anthranilate synthase 2 | chorismate + Ammonium => anthranilate + Water + proton + Pyruvate | cytoplasm | 4.1.3.27 | (HPNQ367_RS07500 or HPNQ367_RS07865) and HPNQ367_RS07860 | -
5-(2-Formylethyl)-4,6-dihydroxypicolinate: NADP+ Oxidoreductase | 5-(beta-Formylethyl)-4,6-dihydroxypicolinate + Water + Nicotinamide adenine dinucleotide phosphate <=> 5-(beta-Carboxyethyl)-4,6-dihydroxypicolinate + 2 proton + Nicotinamide adenine dinucleotide phosphate - reduced | cytoplasm | - | HPNQ367_RS06230 or WP_000860949.1 | -
5-(2-Formylethyl)-4,6-dihydroxypicolinate: NAD+ Oxidoreductase | 5-(beta-Formylethyl)-4,6-dihydroxypicolinate + Water + Nicotinamide adenine dinucleotide <=> 5-(beta-Carboxyethyl)-4,6-dihydroxypicolinate + 2 proton + Nicotinamide adenine dinucleotide - reduced | cytoplasm | - | HPNQ367_RS06230 or WP_000860949.1 | -
Catalase | 2 3-hydroxyanthranilate + 4 O2 => Cinnavalininate + 2 Hydrogen peroxide + 4 proton + 2 superoxide | cytoplasm | 1.11.1.6 | WP_000719551.1 or WP_000247343.1 or HPNQ367_RS08110 or HPNQ367_RS05675 | -